One subsystem of GCF_001718795.1 (allons42/eBiota), a genome-scale metabolic model of an organism or community that the file does not name: 12 reactions and 18 genes.
The model file names no subsystems; reactions are grouped by the subsystem or pathway that their identifiers have in BiGG, VMH, KEGG or MetaCyc, so a group may be only a fragment of its pathway.

1. Dihydrofolate reductase
   7,8-Dihydrofolate + NADP+ <-> NADPH + Folate  (cytosol)
   Genes: WP_069241123.1

2. Glycolaldehyde dehydrogenase, EC 1.2.1.21
   Glycolaldehyde + H2O + NAD+ -> Glycolate + 2 H+ + NADH  (cytosol)
   Genes: WP_069240770.1 or WP_069242788.1 or WP_069243119.1

3. 2-amino-4-hydroxy-6-hydroxymethyldihydropteridine diphosphokinase
   ATP + 2 Amino 4 hydroxy 6 hydroxymethyl 7 8 dihydropteridine -> AMP + H+ + 2 Amino 4 hydroxy 6 hydroxymethyl 7 8 dihydropteridine diphosphate C7H8N5O8P2  (cytosol)
   Genes: WP_040143481.1

4. Dihydropteroate synthase, EC 2.5.1.15
   4-Aminobenzoate + 2 Amino 4 hydroxy 6 hydroxymethyl 7 8 dihydropteridine diphosphate C7H8N5O8P2 -> Dihydropteroate + Diphosphate  (cytosol)
   Genes: WP_069241255.1

5. Aminomethyltransferase, EC 2.1.2.10
   5-Formyltetrahydrofolate + H+ -> H2O + 5,10-Methenyltetrahydrofolate  (cytosol)
   Genes: WP_069241844.1

6. Methenyltetrahydrofolate cyclohydrolase, EC 3.5.4.9
   H2O + 5,10-Methenyltetrahydrofolate <-> 10-Formyltetrahydrofolate + H+  (cytosol)
   Genes: WP_059546129.1

7. Formyltetrahydrofolate deformylase, EC 3.5.1.10
   10-Formyltetrahydrofolate + H2O -> Formate + H+ + 5,6,7,8-Tetrahydrofolate  (cytosol)
   Genes: WP_040140800.1 or WP_040141987.1

8. Glycine Cleavage System, EC 2.1.2.10
   Glycine + NAD+ + 5,6,7,8-Tetrahydrofolate -> CO2 + 5,10-Methylenetetrahydrofolate + NADH + Ammonium  (cytosol)
   Genes: WP_069242138.1 or (WP_040142830.1 and WP_040144579.1) or (WP_069240912.1 and WP_069241337.1) or (WP_040142830.1 and WP_040142832.1 and WP_040144579.1) or (WP_040142830.1 and WP_040142832.1 and WP_069241337.1)

9. Methylenetetrahydrofolate dehydrogenase (NADP), EC 1.5.1.5
   5,10-Methylenetetrahydrofolate + NADP+ <-> 5,10-Methenyltetrahydrofolate + NADPH  (cytosol)
   Genes: WP_059546129.1

10. Tetrahydrofolate aminomethyltransferase, EC 2.1.2.10
   H2O + 5,10-Methenyltetrahydrofolate -> 5-Formyltetrahydrofolate + H+  (cytosol)
   Genes: WP_069241002.1

11. 5 formethyltetrahydrofolate cyclo ligase, EC 6.3.3.2
   5-Formyltetrahydrofolate + ATP -> ADP + 5,10-Methenyltetrahydrofolate + Phosphate  (cytosol)
   Genes: WP_069241844.1

12. 5 10 methylenetetrahydrofolatereductase  NADPH, EC 1.5.1.20
   2 H+ + 5,10-Methylenetetrahydrofolate + NADPH -> 5-Methyltetrahydrofolate + NADP+  (cytosol)
   Genes: WP_059548021.1

Genes: WP_069241123.1, WP_069241255.1, WP_069241844.1, WP_040140800.1, WP_040141987.1, WP_069240770.1, WP_069242788.1, WP_069243119.1, WP_069242138.1, WP_040142830.1, WP_040144579.1, WP_069240912.1, WP_069241337.1, WP_040142832.1, WP_040143481.1, WP_059546129.1, WP_059548021.1, WP_069241002.1

Subsystem: Folate Metabolism